One subsystem of SRR9220559.asm1 (Gibbons-Lab/2021_microbiome_course_data), a genome-scale metabolic model of an organism or community that the file does not name: 3 reactions and 9 genes.
The model file names no subsystems; reactions are grouped by the subsystem or pathway that their identifiers have in BiGG, VMH, KEGG or MetaCyc, so a group may be only a fragment of its pathway.

1. Potassium transport out via proton antiport
   H+ [extracellular space] + Potassium [cytosol] -> H+ [cytosol] + Potassium [extracellular space]
   Genes: k141_49_8

2. Nitrite transport, extracellular
   Nitrite [cytosol] <-> Nitrite [extracellular space]
   Genes: k141_127_27 or k141_229_5 or k141_38_5 or k141_43_30

3. Cation Diffusion Facilitator (Cdf) Tcdb:2.A.4.2.3
   Zinc [extracellular space] -> Zinc [cytosol]
   Genes: k141_137_53 or k141_151_2 or k141_46_27 or k141_86_11

Genes: k141_49_8, k141_127_27, k141_229_5, k141_38_5, k141_43_30, k141_137_53, k141_151_2, k141_46_27, k141_86_11

Subsystem: Channel-type facilitator